Xylene degradation in Enterococcus faecalis 62
Subsystem of 936153.3 (emmamglass/PATHGENN), a genome-scale metabolic model of Enterococcus faecalis 62. It holds 3 reactions and 3 genes.
The model file names no subsystems; reactions are grouped by the subsystem or pathway that their identifiers have in BiGG, VMH, KEGG or MetaCyc, so a group may be only a fragment of its pathway.
Identifiers like efa:EF2859 are KEGG genes, often of other species, which seem to stand in for this genome's matching genes.

reaction | equation | compartment | EC | gene rule | PMID
2-Hydroxy-5-Methyl-Cis,Cis-Muconate 2-Oxo-5-Methyl-Cis-Muconate Isomerase | 2-Hydroxy-5-methyl-cis,cis-muconate ⇌ 2-Oxo-5-methyl-cis-muconate | cytosol | 5.3.2.- | efa:EF2859 | -
4-Methylcatechol:oxygen 2,3-oxidoreductase(decyclizing) | 4-Methylcatechol + O2 → 2-Hydroxy-5-methyl-cis,cis-muconic semialdehyde + H+ | cytosol | 1.13.11.2 | efl:EF62_2759 or efl:EF62_1024 | -
3-Methylcatechol:oxygen 2,3-oxidoreductase(decyclizing) | 3-Methylcatechol + O2 → 2-Hydroxy-6-oxo-hept-2,4-dienoate + H+ | cytosol | 1.13.11.2 | efl:EF62_2759 or efl:EF62_1024 | -

Genes: efa:EF2859, efl:EF62_2759, efl:EF62_1024